One subsystem of GCA_003269275.1 (dienerlab/2026_strain_course), a genome-scale metabolic model of an organism or community that the file does not name: 13 reactions and 3 genes.

1. 4-fumarylacetoacetate fumarylhydrolase, EC 3.7.1.2
   H2O + Fumarylacetoacetate => H+ + Fumarate + Acetoacetate  (cytosol)
   Genes: QLTS01000003_1_131

2. methionine aminotransferase, EC 2.6.1.1, 2.6.1.57, 2.6.1.5, 2.6.1.27
   L-Tyrosine + 4-methylthio 2-oxobutyrate <=> L-Methionine + p-hydroxyphenylpyruvate  (cytosol)
   Genes: QLTS01000001_1_201 or QLTS01000001_1_240

3. 2-keto-4-methylthiobutyrate transamination, EC 2.6.1.1, 2.6.1.57, 2.6.1.27
   L-Glutamate + 4-methylthio 2-oxobutyrate <=> 2-Oxoglutarate + L-Methionine  (cytosol)
   Genes: QLTS01000001_1_201 or QLTS01000001_1_240

4. L-Aspartate:2-oxoglutarate aminotransferase, EC 2.6.1.1, 2.6.1.57, 2.6.1.27
   2-Oxoglutarate + L-Aspartate <=> L-Glutamate + Oxaloacetate  (cytosol)
   Genes: QLTS01000001_1_201 or QLTS01000001_1_240

5. L-Tryptophan:2-oxoglutarate aminotransferase, EC 2.6.1.1, 2.6.1.57, 2.6.1.27
   2-Oxoglutarate + L-Tryptophan <=> L-Glutamate + Indolepyruvate  (cytosol)
   Genes: QLTS01000001_1_201 or QLTS01000001_1_240

6. L-Phenylalanine:2-oxoglutarate aminotransferase, EC 2.6.1.1, 2.6.1.57, 2.6.1.27
   2-Oxoglutarate + L-Phenylalanine <=> L-Glutamate + Phenylpyruvate  (cytosol)
   Genes: QLTS01000001_1_201 or QLTS01000001_1_240

7. L-Tyrosine:2-oxoglutarate aminotransferase, EC 2.6.1.1, 2.6.1.57, 2.6.1.27
   2-Oxoglutarate + L-Tyrosine <=> L-Glutamate + p-hydroxyphenylpyruvate  (cytosol)
   Genes: QLTS01000001_1_201 or QLTS01000001_1_240

8. L-Cysteine:2-oxoglutarate aminotransferase, EC 2.6.1.1, 2.6.1.57, 2.6.1.27
   2-Oxoglutarate + L-Cysteine <=> L-Glutamate + Mercaptopyruvate  (cytosol)
   Genes: QLTS01000001_1_201 or QLTS01000001_1_240

9. L-Cysteate:2-oxoglutarate aminotransferase, EC 2.6.1.1, 2.6.1.57, 2.6.1.27
   2-Oxoglutarate + L-Cysteate <=> L-Glutamate + 3-Sulfopyruvate  (cytosol)
   Genes: QLTS01000001_1_201 or QLTS01000001_1_240

10. 3-Sulfino-L-alanine:2-oxoglutarate aminotransferase, EC 2.6.1.1, 2.6.1.57, 2.6.1.27
   2-Oxoglutarate + 3-Sulfinoalanine <=> L-Glutamate + 3-Sulfinopyruvate  (cytosol)
   Genes: QLTS01000001_1_201 or QLTS01000001_1_240

11. 5-Hydroxy-L-tryptophan:2-oxoglutarate aminotransferase, EC 2.6.1.1, 2.6.1.57, 2.6.1.27
   2-Oxoglutarate + 5-Hydroxy-L-tryptophan <=> L-Glutamate + 5-Hydroxyindolepyruvate  (cytosol)
   Genes: QLTS01000001_1_201 or QLTS01000001_1_240

12. L-erythro-4-Hydroxyglutamate:2-oxoglutarate aminotransferase, EC 2.6.1.1, 2.6.1.57, 2.6.1.27
   2-Oxoglutarate + (2S,4R)-2-amino-4-hydroxypentanedioate <=> L-Glutamate + (2R)-2-hydroxy-4-oxopentanedioate  (cytosol)
   Genes: QLTS01000001_1_201 or QLTS01000001_1_240

13. L-arogenate:2-oxoglutarate aminotransferase, EC 2.6.1.1, 2.6.1.57, 2.6.1.27
   Oxaloacetate + Pretyrosine <=> L-Aspartate + Prephenate  (cytosol)
   Genes: QLTS01000001_1_201 or QLTS01000001_1_240

Subsystem: L-tyrosine degradation I